# Cysteine and methionine metabolism - Campylobacter lari RM16712
KEGG pathway clm00270
Organism: Campylobacter lari RM16712 (Prokaryotes > Bacteria > Campylobacterota > Campylobacter)
Derived from the reference map by orthology, which does not show that the pathway is active here.
Class: Metabolism > Amino acid metabolism

Cysteine biosynthesis, serine => cysteine (module M00021, complete in this genome)
1) L-Serine <=> O-Acetyl-L-serine. L-Serine + Acetyl-CoA <=> O-Acetyl-L-serine + CoA (R00586, EC 2.3.1.30). Catalysed by serine O-acetyltransferase: cysE (UPTC16712_0765).
2) O-Acetyl-L-serine + Hydrogen sulfide => L-Cysteine. O-Acetyl-L-serine + Hydrogen sulfide <=> L-Cysteine + Acetate (R00897, EC 2.5.1.47). Catalysed by cysteine synthase: cysK (UPTC16712_1235).

Methionine biosynthesis, aspartate => homoserine => methionine (module M00017, partly present)
1) L-Aspartate => 4-Phospho-L-aspartate. ATP + L-Aspartate <=> ADP + 4-Phospho-L-aspartate (R00480, EC 2.7.2.4). Catalysed by aspartate kinase: lysC (UPTC16712_0680).
2) 4-Phospho-L-aspartate => L-Aspartate 4-semialdehyde. L-Aspartate 4-semialdehyde + Orthophosphate + NADP+ <=> 4-Phospho-L-aspartate + NADPH + H+ (R02291, EC 1.2.1.11). Catalysed by aspartate-semialdehyde dehydrogenase: asd (UPTC16712_0531).
3) L-Aspartate 4-semialdehyde <=> L-Homoserine. L-Homoserine + NAD+ <=> L-Aspartate 4-semialdehyde + NADH + H+ (R01773, EC 1.1.1.3). Catalysed by homoserine dehydrogenase: hom (UPTC16712_1405). Alternatively: L-Homoserine + NADP+ <=> L-Aspartate 4-semialdehyde + NADPH + H+ (R01775, EC 1.1.1.3). Catalysed by homoserine dehydrogenase: hom.
4) L-Homoserine <=> O-Succinyl-L-homoserine. Reaction R01777. No gene is listed for this step.
5) O-Succinyl-L-homoserine => L-Cystathionine. Reaction R03260. No gene is listed for this step.
6) From the product of step 3: L-Homoserine => O-Phospho-L-homoserine. ATP + L-Homoserine <=> ADP + O-Phospho-L-homoserine (R01771, EC 2.7.1.39). Catalysed by homoserine kinase: thrB (UPTC16712_0224).
7) O-Phospho-L-homoserine => L-Cystathionine. Reaction R13363. No gene is listed for this step.
8) L-Cystathionine => L-Homocysteine. L-Cystathionine + H2O <=> L-Homocysteine + Ammonia + Pyruvate (R01286, EC 4.4.1.13). Catalysed by cysteine-S-conjugate beta-lyase: metC (UPTC16712_0289).
9) L-Homocysteine => L-Methionine. Reaction R00946 or R04405. No gene is listed for this step.

Further reactions
- L-Methionine => S-Adenosyl-L-methionine. Orthophosphate + Diphosphate + S-Adenosyl-L-methionine <=> ATP + L-Methionine + H2O (R00177, EC 2.5.1.6). Catalysed by S-adenosylmethionine synthetase: metK (UPTC16712_1050).
- 5'-Methylthioadenosine => 5-Methylthio-D-ribose. 5'-Methylthioadenosine + H2O <=> Adenine + 5-Methylthio-D-ribose (R01401, EC 3.2.2.9). Catalysed by adenosylhomocysteine/aminodeoxyfutalosine nucleosidase: pfs (UPTC16712_0209).
- 5'-Methylthioadenosine => S-Methyl-5-thio-D-ribose 1-phosphate. 5'-Methylthioadenosine + Orthophosphate <=> Adenine + S-Methyl-5-thio-D-ribose 1-phosphate (R01402, EC 2.4.2.28). Catalysed by purine-nucleoside/S-methyl-5'-thioadenosine phosphorylase / adenosine deaminase: UPTC16712_1104.
- S-Adenosyl-L-homocysteine => S-Ribosyl-L-homocysteine. S-Adenosyl-L-homocysteine + H2O <=> S-Ribosyl-L-homocysteine + Adenine (R00194, EC 3.2.2.9). Catalysed by adenosylhomocysteine/aminodeoxyfutalosine nucleosidase: pfs.
- 2-Oxobutanoate <=> (S)-2-Aminobutanoate. (S)-2-Aminobutanoate + 2-Oxoglutarate <=> 2-Oxobutanoate + L-Glutamate (R10991, EC 2.6.1.42). Catalysed by branched-chain amino acid aminotransferase: ilvE (UPTC16712_1396).
- L-Cysteine <=> Pyruvate. L-Cysteine + H2O <=> Hydrogen sulfide + Pyruvate + Ammonia (R00782, EC 4.4.1.13). Catalysed by cysteine-S-conjugate beta-lyase: metC.
- 3-Sulfino-L-alanine => 3-Sulfinylpyruvate. 3-Sulfino-L-alanine + 2-Oxoglutarate <=> 3-Sulfinylpyruvate + L-Glutamate (R02619, EC 2.6.1.1). Catalysed by aspartate aminotransferase: aspB (UPTC16712_0589).
- L-Cysteine <=> Mercaptopyruvate. L-Cysteine + 2-Oxoglutarate <=> Mercaptopyruvate + Glutamate (R00896, EC 2.6.1.1). Catalysed by aspartate aminotransferase: aspB.
- L-Cysteate <=> 3-Sulfopyruvate. L-Cysteate + 2-Oxoglutarate <=> 3-Sulfopyruvate + L-Glutamate (R02433, EC 2.6.1.1). Catalysed by aspartate aminotransferase: aspB.
- L-Cystine => Thiocysteine. L-Cystine + H2O <=> Pyruvate + Ammonia + Thiocysteine (R02408, EC 4.4.1.13). Catalysed by cysteine-S-conjugate beta-lyase: metC.
- L-Serine => Dehydroalanine. L-Serine <=> Dehydroalanine + H2O (R00590, EC 4.3.1.17). Catalysed by L-serine dehydratase: sdaA (UPTC16712_0097).
- O-Phospho-L-serine <=> 3-Phosphonooxypyruvate. O-Phospho-L-serine + 2-Oxoglutarate <=> 3-Phosphonooxypyruvate + L-Glutamate (R04173, EC 2.6.1.52). Catalysed by phosphoserine aminotransferase: serC (UPTC16712_1342).
- 3-Phosphonooxypyruvate <=> 3-Phospho-D-glycerate. 3-Phospho-D-glycerate + NAD+ <=> 3-Phosphonooxypyruvate + NADH + H+ (R01513, EC 1.1.1.95). Catalysed by D-3-phosphoglycerate dehydrogenase / 2-oxoglutarate reductase: serA (UPTC16712_1199).
- O-Phospho-L-serine => L-Cysteine. O-Phospho-L-serine + Hydrogen sulfide <=> L-Cysteine + Orthophosphate (R07274, EC 2.5.1.47). Catalysed by cysteine synthase: cysK.
- 1-Aminocyclopropane-1-carboxylate => 2-Oxobutanoate. 1-Aminocyclopropane-1-carboxylate + H2O <=> 2-Oxobutanoate + Ammonia (R00997, EC 3.5.99.7). Catalysed by 1-aminocyclopropane-1-carboxylate deaminase: acd (UPTC16712_0906).
- (2R)-3-Sulfolactate <=> 3-Sulfopyruvate. (2R)-3-Sulfolactate + NAD+ <=> 3-Sulfopyruvate + NADH + H+ (R07136, EC 1.1.1.37). Catalysed by malate dehydrogenase: mdh (UPTC16712_0836).

Modules complete in this genome
- Cysteine biosynthesis, serine => cysteine (M00021)
